Cardiolipin Biosynthesis CL(i-12:0/i-19:0/a-21:0/i-12:0)[rac] (SMP0470783)

Organism: Homo sapiens
Category: Metabolite Pathway / Metabolic

Description
Cardiolipin (CL) is an important component of the inner mitochondrial membrane where it constitutes about 20% of the total lipid composition. It is essential for the optimal function of numerous enzymes that are involved in mitochondrial energy metabolism (Wikipedia). Cardiolipin biosynthesis occurs mainly in the mitochondria, but there also exists an alternative synthesis route for CDP-diacylglycerol that takes place in the endoplasmic reticulum. This second route may supplement this pathway. All membrane-localized enzymes are coloured dark green in the image. First, dihydroxyacetone phosphate (or glycerone phosphate) from glycolysis is used by the cytosolic enzyme glycerol-3-phosphate dehydrogenase [NAD(+)] to synthesize sn-glycerol 3-phosphate. Second, the mitochondrial outer membrane enzyme glycerol-3-phosphate acyltransferase esterifies an acyl-group to the sn-1 position of sn-glycerol 3-phosphate to form 1-acyl-sn-glycerol 3-phosphate (lysophosphatidic acid or LPA). Third, the enzyme 1-acyl-sn-glycerol-3-phosphate acyltransferase converts LPA into phosphatidic acid (PA or 1,2-diacyl-sn-glycerol 3-phosphate) by esterifying an acyl-group to the sn-2 position of the glycerol backbone. PA is then transferred to the inner mitochondrial membrane to continue cardiolipin synthesis. Fourth, magnesium-dependent phosphatidate cytidylyltransferase catalyzes the conversion of PA into CDP-diacylglycerol. Fifth, CDP-diacylglycerol--glycerol-3-phosphate 3-phosphatidyltransferase synthesizes phosphatidylglycerophosphate (PGP). Sixth, phosphatidylglycerophosphatase and protein-tyrosine phosphatase dephosphorylates PGP to form phosphatidylglycerol (PG). Last, cardiolipin synthase catalyzes the synthesis of cardiolipin by transferring a phosphatidyl group from a second CDP-diacylglycerol to PG. It requires a divalent metal cation cofactor.

References
PMID 16678169, PMID 21173190, PMID 22409430, PMID 16460752, PMID 24549054, PMID 7772607, PMID 14702039, PMID 17974005